Cardiolipin Biosynthesis CL(8:0/19:0/i-19:0/24:0) (SMP0245290)

Organism: Homo sapiens
Category: Metabolite Pathway / Metabolic

Summary
Cardiolipin (CL) is an important component of the inner mitochondrial membrane where it constitutes about 20% of the total lipid composition. It is essential for the optimal function of numerous enzymes that are involved in mitochondrial energy metabolism (Wikipedia). Cardiolipin biosynthesis occurs mainly in the mitochondria, but there also exists an alternative synthesis route for CDP-diacylglycerol that takes place in the endoplasmic reticulum. This second route may supplement this pathway. All membrane-localized enzymes are coloured dark green in the image. First, dihydroxyacetone phosphate (or glycerone phosphate) from glycolysis is used by the cytosolic enzyme glycerol-3-phosphate dehydrogenase [NAD(+)] to synthesize sn-glycerol 3-phosphate. Second, the mitochondrial outer membrane enzyme glycerol-3-phosphate acyltransferase esterifies an acyl-group to the sn-1 position of sn-glycerol 3-phosphate to form 1-acyl-sn-glycerol 3-phosphate (lysophosphatidic acid or LPA). Third, the enzyme 1-acyl-sn-glycerol-3-phosphate acyltransferase converts LPA into phosphatidic acid (PA or 1,2-diacyl-sn-glycerol 3-phosphate) by esterifying an acyl-group to the sn-2 position of the glycerol backbone. PA is then transferred to the inner mitochondrial membrane to continue cardiolipin synthesis. Fourth, magnesium-dependent phosphatidate cytidylyltransferase catalyzes the conversion of PA into CDP-diacylglycerol. Fifth, CDP-diacylglycerol--glycerol-3-phosphate 3-phosphatidyltransferase synthesizes phosphatidylglycerophosphate (PGP). Sixth, phosphatidylglycerophosphatase and protein-tyrosine phosphatase dephosphorylates PGP to form phosphatidylglycerol (PG). Last, cardiolipin synthase catalyzes the synthesis of cardiolipin by transferring a phosphatidyl group from a second CDP-diacylglycerol to PG. It requires a divalent metal cation cofactor.

Reactions among these elements
1. Dihydroxyacetone phosphate + NADH => Glycerol 3-phosphate + NAD; enzyme: Glycerol-3-phosphate dehydrogenase [NAD(+)], cytoplasmic (GPD1)
2. Octanoyl-CoA + Glycerol 3-phosphate => Coenzyme A + LysoPA(8:0/0:0); enzyme: Glycerol-3-phosphate acyltransferase (GPAM)
3. LysoPA(8:0/0:0) + Nonadecanoyl-CoA => Coenzyme A + PA(8:0/19:0); enzyme: 1-Acyl-sn-glycerol-3-phosphate acyltransferase epsilon

Proteins
Glycerol-3-phosphate dehydrogenase [NAD(+)], cytoplasmic (GPD1, P21695); 1-Acyl-sn-glycerol-3-phosphate acyltransferase epsilon (AGPAT5, Q9NUQ2); Phosphatidate cytidylyltransferase 2 (CDS2, O95674); CDP-diacylglycerol--glycerol-3-phosphate 3-phosphatidyltransferase, mitochondrial (PGS1, Q32NB8); Phosphatidylglycerophosphatase and protein-tyrosine phosphatase 1 (PTPMT1, Q8WUK0); Cardiolipin synthase (CRLS1, Q9UJA2); Glycerol-3-phosphate acyltransferase

Genes in the diagram
GPAM

Metabolites
Coenzyme A; Cytidine monophosphate; Cytidine triphosphate; Dihydroxyacetone phosphate; Glycerol 3-phosphate; Hydrogen Ion; LysoPA(8:0/0:0); NAD; NADH; Nonadecanoyl-CoA; Octanoyl-CoA; PA(8:0/19:0); PG(16:0/16:0); Phosphate; Pyrophosphate; Water

References
PMID 16678169, PMID 21173190, PMID 22409430, PMID 18238778, PMID 16460752, PMID 24549054, PMID 7772607, PMID 14702039, PMID 17974005